Path2Models BMID000000141165: One carbon pool by folate
Organism: Plasmodium falciparum (isolate Dd2)
12 reactions and 4 genes.
The model assigns no subsystems; reactions are grouped by the KEGG pathway of their KEGG reaction, so a group may be only a fragment of its pathway. Arrows are two-way because the pipeline did not curate directions.

reaction | equation | compartment | EC | gene rule | PMID
MNXR5095_i: 5,10-Methylenetetrahydrofolate:dUMP C-methyltransferase | (6R)-5,10-methylenetetrahydrofolate + dUMP <-> dTMP + dihydrofolate(2-) | intracellular | 2.1.1.45 | PFDG_04158 | -
MNXR14705_i: 5,6,7,8-tetrahydrofolate:NAD+ oxidoreductase | H(+) + NADH(2-) + dihydrofolate(2-) <-> (6S)-5,6,7,8-tetrahydrofolate + NAD(+) | intracellular | 1.5.1.3 | PFDG_04158 | -
MNXR14999_i: dihydrofolate:NAD+ oxidoreductase | H(+) + NADH(2-) + folate <-> dihydrofolate(2-) + NAD(+) | intracellular | 1.5.1.3 | PFDG_04158 | -
MNXR1561_i: 5,6,7,8-tetrahydrofolate:NADP+ oxidoreductase | H(+) + dihydrofolate(2-) + NADPH <-> NADP(+) + (6S)-5,6,7,8-tetrahydrofolate | intracellular | 1.5.1.3 | PFDG_04158 | -
MNXR2269_i: dihydrofolate:NADP+ oxidoreductase | H(+) + NADPH + folate <-> dihydrofolate(2-) + NADP(+) | intracellular | 1.5.1.3 | PFDG_04158 | -
MNXR14707_i: 5,6,7,8-tetrahydrofolate:NADP+ oxidoreductase | 2 H(+) + 2 NADPH + folate <-> 2 NADP(+) + (6S)-5,6,7,8-tetrahydrofolate | intracellular | 1.5.1.3 | PFDG_04158 | -
MNXR2619_i: 5,10-Methylenetetrahydrofolate:glycine hydroxymethyltransferase | (6R)-5,10-methylenetetrahydrofolate + H2O + glycine <-> L-serine + (6S)-5,6,7,8-tetrahydrofolate | intracellular | 2.1.2.1 | PFDG_00016 or PFDG_03397 | -
MNXR55550_i: S-aminomethyldihydrolipoylprotein:(6S)-tetrahydrofolate aminomethyltransferase (ammonia-forming) | NH4(+) + dihydrolipoylprotein + (6R)-5,10-methylenetetrahydrofolate <-> (6S)-5,6,7,8-tetrahydrofolate + S(8)-aminomethyldihydrolipoylprotein | intracellular | 2.1.2.10 | PFDG_03397 or PFDG_00016 | -
MNXR55425_i: 10-Formyltetrahydrofolate:L-methionyl-tRNA N-formyltransferase | (6S)-5,6,7,8-tetrahydrofolate + N-formylmethionyl-tRNA(fMet) <-> 10-formyltetrahydrofolate(2-) + Met-tRNA(Met) | intracellular | 2.1.2.9 | PFDG_03346 | -
MNXR14706_i: 5,6,7,8-tetrahydrofolate:NAD+ oxidoreductase | 2 H(+) + 2 NADH(2-) + folate <-> (6S)-5,6,7,8-tetrahydrofolate + 2 NAD(+) | intracellular | 1.5.1.3 | PFDG_04158 | -
MNXR14750_i: 5,10-Methylenetetrahydrofolate:D-alanine 2-hydroxymethyltransferase | D-alanine zwitterion + (6R)-5,10-methylenetetrahydrofolate + H2O <-> 2-methylserine zwitterion + (6S)-5,6,7,8-tetrahydrofolate | intracellular | 2.1.2.7 | PFDG_00016 or PFDG_03397 | -
MNXR55428_i: S-Aminomethyldihydrolipoylprotein:(6S)-tetrahydrofolate aminomethyltransferase (ammonia-forming) | H2O + (6R)-5,10-methenyltetrahydrofolate <-> H(+) + 5-Formyltetrahydrofolate | intracellular | 2.1.2.10 | PFDG_03397 | -